MCF7_ecModel_deletions_AcCoA (SysBioChalmers/EnzymeConstrained_humanModels): Reactions with no subsystem (part 21 of 33)
Organism: Homo sapiens
8118 reactions and 1753 genes.

reaction | equation | compartment | EC | gene rule | PMID
draw_prot_Q92630 | 66.6512 prot_pool => prot_Q92630 | extracellular | - | DYRK2 | -
(No30) | pmet_HMR_7617 [cytosol] + 5.29101e-05 prot_Q92630 [extracellular] => tyrosine-phosphate [cytosol] + ADP [cytosol] | several | - | DYRK2 | -
(No130) | 5.29101e-05 prot_Q92630 [extracellular] + pmet_HMR_9577 [cytosol] => ADP [cytosol] + phosphoprotein [cytosol] | several | - | DYRK2 | -
draw_prot_Q92729 | 162.422 prot_pool => prot_Q92729 | extracellular | - | PTPRU | -
(No1) | pmet_HMR_7618 [cytosol] + 1.07666e-06 prot_Q92729 [extracellular] => L-tyrosine [cytosol] + Pi [cytosol] | several | - | PTPRU | -
draw_prot_Q92772 | 56.018 prot_pool => prot_Q92772 | extracellular | - | CDKL2 | -
(No162) | pmet_HMR_9577 [cytosol] + 0.000992063 prot_Q92772 [extracellular] => ADP [cytosol] + phosphoprotein [cytosol] | several | - | CDKL2 | -
draw_prot_Q92781 | 34.9786 prot_pool => prot_Q92781 | extracellular | - | RDH5 | -
(No2) | pmet_HMR_6631 [cytosol] + 2.24014e-09 prot_Q92781 [extracellular] => H+ [cytosol] + NADH [cytosol] + retinal [cytosol] | several | - | RDH5 | -
(No2) | 2.24014e-09 prot_Q92781 [extracellular] + pmet_HMR_6633 [endoplasmic reticulum] => H+ [endoplasmic reticulum] + NADH [endoplasmic reticulum] + retinal [endoplasmic reticulum] | several | - | RDH5 | -
(No2) | 2.24014e-09 prot_Q92781 [extracellular] + pmet_HMR_6638 [cytosol] => 11-cis-retinol [cytosol] + NAD+ [cytosol] | several | - | RDH5 | -
(No2) | 2.24014e-09 prot_Q92781 [extracellular] + pmet_HMR_6644 [cytosol] => 9-cis-retinol [cytosol] + NAD+ [cytosol] | several | - | RDH5 | -
(No2) | 2.24014e-09 prot_Q92781 [extracellular] + pmet_HMR_8709 [cytosol] => 11-cis-retinol [cytosol] + NADP+ [cytosol] | several | - | RDH5 | -
(reversible) (No2) | 2.24014e-09 prot_Q92781 [extracellular] + pmet_HMR_6638_REV [cytosol] => 11-cis-retinal [cytosol] + H+ [cytosol] + NADH [cytosol] | several | - | RDH5 | -
(reversible) (No2) | 2.24014e-09 prot_Q92781 [extracellular] + pmet_HMR_6644_REV [cytosol] => 9-cis-retinal [cytosol] + H+ [cytosol] + NADH [cytosol] | several | - | RDH5 | -
(reversible) (No2) | 2.24014e-09 prot_Q92781 [extracellular] + pmet_HMR_8709_REV [cytosol] => 11-cis-retinal [cytosol] + H+ [cytosol] + NADPH [cytosol] | several | - | RDH5 | -
draw_prot_Q92820 | 35.9639 prot_pool => prot_Q92820 | extracellular | - | GGH | -
draw_prot_Q92841 | 80.2719 prot_pool => prot_Q92841 | extracellular | - | DDX17 | -
(No30) | pmet_HMR_6916 [mitochondria] + 1.25125e-05 prot_Q92841 [extracellular] => ATP [mitochondria] + 4 H+ [mitochondria] + H2O [mitochondria] | several | - | DDX17 | -
draw_prot_Q92903 | 53.3034 prot_pool => prot_Q92903 | extracellular | - | CDS1 | -
(No2) | pmet_HMR_0581 [mitochondria] + 3.1141e-05 prot_Q92903 [extracellular] => CDP-diacylglycerol-CL pool [mitochondria] + PPi [mitochondria] | several | - | CDS1 | -
(No2) | 3.47222e-05 prot_Q92903 [extracellular] + pmet_HMR_0607 [cytosol] => CTP [cytosol] + phosphatidate-LD-PI pool [cytosol] | several | - | CDS1 | -
(reversible) (No2) | 3.1141e-05 prot_Q92903 [extracellular] + pmet_HMR_0607_REV [cytosol] => CDP-diacylglycerol-LD-PI pool [cytosol] + PPi [cytosol] | several | - | CDS1 | -
draw_prot_Q92918 | 91.296 prot_pool => prot_Q92918 | extracellular | - | MAP4K1 | -
(No76) | pmet_HMR_9577 [cytosol] + 1.73611 prot_Q92918 [extracellular] => ADP [cytosol] + phosphoprotein [cytosol] | several | - | MAP4K1 | -
draw_prot_Q92947 | 48.1268 prot_pool => prot_Q92947 | extracellular | - | GCDH | -
(No1) | 2.10438e-05 prot_Q92947 [extracellular] + pmet_HMR_4716 [cytosol] => CO2 [cytosol] + pantetheine [cytosol] | several | - | GCDH | -
draw_prot_Q92988 | 26.2626 prot_pool => prot_Q92988 | extracellular | - | DLX4 | -
(No2) | pmet_HMR_4706 [cytosol] + 0.000621427 prot_Q92988 [extracellular] => fructose-6-phosphate [cytosol] + Pi [cytosol] | several | - | DLX4 | -
draw_prot_Q93050 | 96.4116 prot_pool => prot_Q93050 | extracellular | - | ATP6V0A1 | -
(No5) | pmet_HMR_6916 [mitochondria] + 1.16713e-06 prot_Q93050 [extracellular] => ATP [mitochondria] + 4 H+ [mitochondria] + H2O [mitochondria] | several | - | ATP6V0A1 | -
draw_prot_Q93084 | 113.977 prot_pool => prot_Q93084 | extracellular | - | ATP2A3 | -
(No21) | pmet_HMR_6916 [mitochondria] + 1.86428e-06 prot_Q93084 [extracellular] => ATP [mitochondria] + 4 H+ [mitochondria] + H2O [mitochondria] | several | - | ATP2A3 | -
draw_prot_Q93096 | 19.8149 prot_pool => prot_Q93096 | extracellular | - | PTP4A1 | -
(No20) | pmet_HMR_7618 [cytosol] + 1.07666e-06 prot_Q93096 [extracellular] => L-tyrosine [cytosol] + Pi [cytosol] | several | - | PTP4A1 | -
draw_prot_Q93099 | 49.9633 prot_pool => prot_Q93099 | extracellular | - | HGD | -
draw_prot_Q93100 | 124.883 prot_pool => prot_Q93100 | extracellular | - | PHKB | -
(No3) | pmet_HMR_9488 [cytosol] + 1.14548e-05 prot_Q93100 [extracellular] => [phosphorylase A] [cytosol] + 4 ADP [cytosol] | several | - | PHKB | -
draw_prot_Q969F9 | 113.735 prot_pool => prot_Q969F9 | extracellular | - | HPS3 | -
(No1) | pmet_HMR_3991 + 0.00220022 prot_Q969F9 => 4 Fe3+ + 2 H2O | extracellular | - | HPS3 | -
draw_prot_Q969G6 | 17.6229 prot_pool => prot_Q969G6 | extracellular | - | RFK | -
draw_prot_Q969K7 | 23.772 prot_pool => prot_Q969K7 | extracellular | - | TMEM54 | -
(No2) | pmet_HMR_4358 [cytosol] + 5.83567e-06 prot_Q969K7 [extracellular] => ATP [cytosol] + pyruvate [cytosol] | several | - | TMEM54 | -
draw_prot_Q969S9 | 86.5999 prot_pool => prot_Q969S9 | extracellular | - | GFM2 | -
(No9) | pmet_HMR_4136 + 0.00015873 prot_Q969S9 => GDP + Pi | extracellular | - | GFM2 | -
draw_prot_Q969T7 | 34.3891 prot_pool => prot_Q969T7 | extracellular | - | NT5C3B | -
(No6) | pmet_HMR_4010 [cytosol] + 9.61169e-07 prot_Q969T7 [extracellular] => adenosine [cytosol] + Pi [cytosol] | several | - | NT5C3B | -
(No6) | 9.61169e-07 prot_Q969T7 + pmet_HMR_4081 => adenosine + Pi | extracellular | - | NT5C3B | -
(No6) | 9.61169e-07 prot_Q969T7 [extracellular] + pmet_HMR_4082 [mitochondria] => adenosine [mitochondria] + Pi [mitochondria] | several | - | NT5C3B | -
(No6) | 9.61169e-07 prot_Q969T7 [extracellular] + pmet_HMR_4417 [cytosol] => inosine [cytosol] + Pi [cytosol] | several | - | NT5C3B | -
(No6) | 9.61169e-07 prot_Q969T7 [extracellular] + pmet_HMR_4449 [cytosol] => guanosine [cytosol] + Pi [cytosol] | several | - | NT5C3B | -
(No6) | 9.61169e-07 prot_Q969T7 + pmet_HMR_4450 => guanosine + Pi | extracellular | - | NT5C3B | -
(No6) | 9.61169e-07 prot_Q969T7 [extracellular] + pmet_HMR_4602 [cytosol] => deoxyguanosine [cytosol] + Pi [cytosol] | several | - | NT5C3B | -
(No6) | 9.61169e-07 prot_Q969T7 [extracellular] + pmet_HMR_4632 [cytosol] => deoxyadenosine [cytosol] + Pi [cytosol] | several | - | NT5C3B | -
(No6) | 9.61169e-07 prot_Q969T7 [extracellular] + pmet_HMR_4056 [cytosol] => Pi [cytosol] + thymidine [cytosol] | several | - | NT5C3B | -
(No6) | 9.61169e-07 prot_Q969T7 [extracellular] + pmet_HMR_4177 [cytosol] => cytidine [cytosol] + Pi [cytosol] | several | - | NT5C3B | -
(No6) | 9.61169e-07 prot_Q969T7 + pmet_HMR_4179 => cytidine + Pi | extracellular | - | NT5C3B | -
(No6) | 9.61169e-07 prot_Q969T7 [extracellular] + pmet_HMR_4484 [mitochondria] => Pi [mitochondria] + thymidine [mitochondria] | several | - | NT5C3B | -
(No6) | 9.61169e-07 prot_Q969T7 [extracellular] + pmet_HMR_4510 [cytosol] => deoxycytidine [cytosol] + Pi [cytosol] | several | - | NT5C3B | -
(No6) | 9.61169e-07 prot_Q969T7 [extracellular] + pmet_HMR_4252 [cytosol] => nicotinate D-ribonucleoside [cytosol] + Pi [cytosol] | several | - | NT5C3B | -
(No6) | 9.61169e-07 prot_Q969T7 [extracellular] + pmet_HMR_4264 [cytosol] => nicotinamide ribonucleoside [cytosol] + Pi [cytosol] | several | - | NT5C3B | -
draw_prot_Q969X2 | 38.0674 prot_pool => prot_Q969X2 | extracellular | - | ST6GALNAC6 | -
(No2) | pmet_HMR_0823 [cytosol] + 0.00047081 prot_Q969X2 [extracellular] => CMP [cytosol] + GD1a [cytosol] | several | - | ST6GALNAC6 | -
draw_prot_Q96A05 | 26.0743 prot_pool => prot_Q96A05 | extracellular | - | ATP6V1E2 | -
(No146) | pmet_HMR_6916 [mitochondria] + 1.16713e-06 prot_Q96A05 [extracellular] => ATP [mitochondria] + 4 H+ [mitochondria] + H2O [mitochondria] | several | - | ATP6V1E2 | -
draw_prot_Q96AB6 | 34.6769 prot_pool => prot_Q96AB6 | extracellular | - | NTAN1 | -
(No11) | pmet_HMR_5336 [cytosol] + 1.66135e-07 prot_Q96AB6 [extracellular] => glutamate [cytosol] + glycine [cytosol] + S-[2-carboxy-1-(1H-imidazol-4-yl)ethyl]-L-cysteine [cytosol] | several | - | NTAN1 | -
(No11) | 1.66135e-07 prot_Q96AB6 [extracellular] + pmet_HMR_5339 [cytosol] => acetate [cytosol] + S-[2-carboxy-1-(1H-imidazol-4-yl)ethyl]-L-cysteine [cytosol] | several | - | NTAN1 | -
(reversible) (No11) | 1.66135e-07 prot_Q96AB6 [extracellular] + pmet_HMR_5336_REV [cytosol] => 2 H+ [cytosol] + H2O [cytosol] + S-[2-carboxy-1-(1H-imidazol-4-yl)ethyl]glutathione [cytosol] | several | - | NTAN1 | -
(reversible) (No11) | 5.86029e-06 prot_Q96AB6 [extracellular] + pmet_HMR_5339_REV [cytosol] => H2O [cytosol] + N-acetyl-S-[2-carboxy-1-(1H-imidazol-4-yl)ethyl]-L-cysteine [cytosol] | several | - | NTAN1 | -
draw_prot_Q96AD5 | 55.3156 prot_pool => prot_Q96AD5 | extracellular | - | PNPLA2 | -
(No4) | pmet_HMR_0667 [cytosol] + 3.10945e-08 prot_Q96AD5 [extracellular] => 1-acylglycerol-LD-TG1 pool [cytosol] + fatty acid-LD-TG2 pool [cytosol] | several | - | PNPLA2 | -
(No4) | 3.10945e-08 prot_Q96AD5 [extracellular] + pmet_HMR_0670 [cytosol] => 1-acylglycerol-LD-PE pool [cytosol] + fatty acid-LD-PE pool [cytosol] | several | - | PNPLA2 | -
(No4) | 3.10945e-08 prot_Q96AD5 [extracellular] + pmet_HMR_0672 [cytosol] => 1-acylglycerol-LD-SM pool [cytosol] + fatty acid-LD-SM pool [cytosol] | several | - | PNPLA2 | -
(No20) | 3.10945e-08 prot_Q96AD5 [extracellular] + pmet_HMR_0030 [cytosol] => activation-ppara [nucleus] | several | - | PNPLA2 | -
draw_prot_Q96AT9 | 24.9276 prot_pool => prot_Q96AT9 | extracellular | - | RPE | -
draw_prot_Q96C11 | 59.9926 prot_pool => prot_Q96C11 | extracellular | - | FGGY | -
(No5) | pmet_HMR_4182 [cytosol] + 8.68056e-05 prot_Q96C11 [extracellular] => CMP [cytosol] + GDP [cytosol] | several | - | FGGY | -
draw_prot_Q96C23 | 37.765 prot_pool => prot_Q96C23 | extracellular | - | GALM | -
draw_prot_Q96C36 | 33.637 prot_pool => prot_Q96C36 | extracellular | - | PYCR2 | -
(No2) | pmet_HMR_3833 [cytosol] + 3.75375e-06 prot_Q96C36 [extracellular] => NADP+ [cytosol] + proline [cytosol] | several | - | PYCR2 | -
(No2) | 1.27421e-06 prot_Q96C36 [extracellular] + pmet_HMR_3835 [cytosol] => NAD+ [cytosol] + proline [cytosol] | several | - | PYCR2 | -
(No2) | 1.27421e-06 prot_Q96C36 [extracellular] + pmet_HMR_3837 [mitochondria] => NAD+ [mitochondria] + proline [mitochondria] | several | - | PYCR2 | -
(No2) | 1.27421e-06 prot_Q96C36 [extracellular] + pmet_HMR_4779 [mitochondria] => H+ [mitochondria] + L-1-pyrroline-3-hydroxy-5-carboxylate [mitochondria] + NADH [mitochondria] | several | - | PYCR2 | -
(No2) | 5.05051e-06 prot_Q96C36 [extracellular] + pmet_HMR_4781 [mitochondria] => H+ [mitochondria] + L-1-pyrroline-3-hydroxy-5-carboxylate [mitochondria] + NADPH [mitochondria] | several | - | PYCR2 | -
(No2) | 3.75375e-06 prot_Q96C36 [extracellular] + pmet_HMR_8609 [mitochondria] => NADP+ [mitochondria] + proline [mitochondria] | several | - | PYCR2 | -
draw_prot_Q96C45 | 142.441 prot_pool => prot_Q96C45 | extracellular | - | ULK4 | -
(No227) | pmet_HMR_9577 [cytosol] + 1.73611 prot_Q96C45 [extracellular] => ADP [cytosol] + phosphoprotein [cytosol] | several | - | ULK4 | -
draw_prot_Q96CD2 | 22.395 prot_pool => prot_Q96CD2 | extracellular | - | PPCDC | -
draw_prot_Q96CM8 | 68.1242 prot_pool => prot_Q96CM8 | extracellular | - | ACSF2 | -
(No17) | pmet_HMR_6432 [mitochondria] + 4.62963e-05 prot_Q96CM8 [extracellular] => 11-carboxy-alpha-tocotrienol [mitochondria] + AMP [mitochondria] + H2O2 [mitochondria] + NADH [mitochondria] + PPi [mitochondria] + propanoyl-CoA [mitochondria] | several | - | ACSF2 | -
(No18) | 4.62963e-05 prot_Q96CM8 [extracellular] + pmet_HMR_6433 [mitochondria] => 9-carboxy-alpha-tocotrienol [mitochondria] + acetyl-CoA [mitochondria] + AMP [mitochondria] + H2O2 [mitochondria] + NADH [mitochondria] + PPi [mitochondria] | several | - | ACSF2 | -
(No18) | 4.62963e-05 prot_Q96CM8 [extracellular] + pmet_HMR_6435 [mitochondria] => 5-carboxy-alpha-chromanol [mitochondria] + acetyl-CoA [mitochondria] + AMP [mitochondria] + H2O2 [mitochondria] + NADH [mitochondria] + PPi [mitochondria] | several | - | ACSF2 | -
(No17) | 4.62963e-05 prot_Q96CM8 [extracellular] + pmet_HMR_6436 [mitochondria] => 3-carboxy-alpha-chromanol [mitochondria] + AMP [mitochondria] + H2O2 [mitochondria] + NADH [mitochondria] + PPi [mitochondria] + propanoyl-CoA [mitochondria] | several | - | ACSF2 | -
(No18) | 4.62963e-05 prot_Q96CM8 [extracellular] + pmet_HMR_6448 [mitochondria] => 9-carboxy-gamma-tocotrienol [mitochondria] + acetyl-CoA [mitochondria] + AMP [mitochondria] + H2O2 [mitochondria] + NADH [mitochondria] + PPi [mitochondria] | several | - | ACSF2 | -
(No17) | 4.62963e-05 prot_Q96CM8 [extracellular] + pmet_HMR_6450 [mitochondria] => 7-carboxy-gamma-tocotrienol [mitochondria] + AMP [mitochondria] + H2O2 [mitochondria] + NADH [mitochondria] + PPi [mitochondria] + propanoyl-CoA [mitochondria] | several | - | ACSF2 | -
(No18) | 4.62963e-05 prot_Q96CM8 [extracellular] + pmet_HMR_6451 [mitochondria] => 5-carboxy-gamma-chromanol [mitochondria] + acetyl-CoA [mitochondria] + AMP [mitochondria] + H2O2 [mitochondria] + NADH [mitochondria] + PPi [mitochondria] | several | - | ACSF2 | -
(No17) | 4.62963e-05 prot_Q96CM8 [extracellular] + pmet_HMR_6453 [mitochondria] => AMP [mitochondria] + gamma-carboxyethyl-hydroxychroman [mitochondria] + H2O2 [mitochondria] + NADH [mitochondria] + PPi [mitochondria] + propanoyl-CoA [mitochondria] | several | - | ACSF2 | -
(No17) | 4.62963e-05 prot_Q96CM8 [extracellular] + pmet_HMR_6471 [mitochondria] => 9-carboxy-gamma-chromanol [mitochondria] + acetyl-CoA [mitochondria] + AMP [mitochondria] + H2O2 [mitochondria] + NADH [mitochondria] + PPi [mitochondria] | several | - | ACSF2 | -
(No17) | 4.62963e-05 prot_Q96CM8 [extracellular] + pmet_HMR_6472 [mitochondria] => 7-carboxy-gamma-chromanol [mitochondria] + AMP [mitochondria] + H2O2 [mitochondria] + NADH [mitochondria] + PPi [mitochondria] + propanoyl-CoA [mitochondria] | several | - | ACSF2 | -
(No17) | 4.62963e-05 prot_Q96CM8 [extracellular] + pmet_HMR_6473 [mitochondria] => 5-carboxy-gamma-chromanol [mitochondria] + acetyl-CoA [mitochondria] + AMP [mitochondria] + H2O2 [mitochondria] + NADH [mitochondria] + PPi [mitochondria] | several | - | ACSF2 | -
draw_prot_Q96DU7 | 75.2068 prot_pool => prot_Q96DU7 | extracellular | - | ITPKC | -
(No1) | pmet_HMR_6563 [cytosol] + 0.000252525 prot_Q96DU7 [extracellular] => 1D-myo-inositol-1,3,4,5-tetrakisphosphate [cytosol] + ADP [cytosol] | several | - | ITPKC | -
draw_prot_Q96EB6 | 81.6805 prot_pool => prot_Q96EB6 | extracellular | - | SIRT1 | -
(No4) | pmet_HMR_5336 [cytosol] + 1.66135e-07 prot_Q96EB6 [extracellular] => glutamate [cytosol] + glycine [cytosol] + S-[2-carboxy-1-(1H-imidazol-4-yl)ethyl]-L-cysteine [cytosol] | several | - | SIRT1 | -
(No4) | 1.66135e-07 prot_Q96EB6 [extracellular] + pmet_HMR_5339 [cytosol] => acetate [cytosol] + S-[2-carboxy-1-(1H-imidazol-4-yl)ethyl]-L-cysteine [cytosol] | several | - | SIRT1 | -
(reversible) (No4) | 1.66135e-07 prot_Q96EB6 [extracellular] + pmet_HMR_5336_REV [cytosol] => 2 H+ [cytosol] + H2O [cytosol] + S-[2-carboxy-1-(1H-imidazol-4-yl)ethyl]glutathione [cytosol] | several | - | SIRT1 | -
(reversible) (No4) | 5.86029e-06 prot_Q96EB6 [extracellular] + pmet_HMR_5339_REV [cytosol] => H2O [cytosol] + N-acetyl-S-[2-carboxy-1-(1H-imidazol-4-yl)ethyl]-L-cysteine [cytosol] | several | - | SIRT1 | -
draw_prot_Q96EK6 | 20.7488 prot_pool => prot_Q96EK6 | extracellular | - | GNPNAT1 | -
draw_prot_Q96EY8 | 27.388 prot_pool => prot_Q96EY8 | extracellular | - | MMAB | -
(No1) | pmet_HMR_8615 [mitochondria] + 9.33393e-07 prot_Q96EY8 [extracellular] => cob(I)alamin [mitochondria] + triphosphate [mitochondria] | several | - | MMAB | -
(No1) | 9.33393e-07 prot_Q96EY8 [extracellular] + pmet_HMR_8616 [mitochondria] => cobamide-coenzyme [mitochondria] + triphosphate [mitochondria] | several | - | MMAB | -
(reversible) (No1) | 9.33393e-07 prot_Q96EY8 [extracellular] + pmet_HMR_8615_REV [mitochondria] => ATP [mitochondria] + cob(II)alamin [mitochondria] + H+ [mitochondria] | several | - | MMAB | -
(reversible) (No1) | 9.33393e-07 prot_Q96EY8 [extracellular] + pmet_HMR_8616_REV [mitochondria] => ATP [mitochondria] + cob(I)alamin [mitochondria] + H+ [cytosol] | several | - | MMAB | -
draw_prot_Q96FC9 | 108.312 prot_pool => prot_Q96FC9 | extracellular | - | DDX11 | -
(No2) | pmet_HMR_6916 [mitochondria] + 8.16993e-06 prot_Q96FC9 [extracellular] => ATP [mitochondria] + 4 H+ [mitochondria] + H2O [mitochondria] | several | - | DDX11 | -
draw_prot_Q96G03 | 68.2826 prot_pool => prot_Q96G03 | extracellular | - | PGM2 | -
(No3) | pmet_HMR_4396 [cytosol] + 1.67508e-07 prot_Q96G03 [extracellular] => glucose-6-phosphate [cytosol] | several | - | PGM2 | -
(No2) | 1.67508e-07 prot_Q96G03 [extracellular] + pmet_HMR_4354 [cytosol] => ribose-5-phosphate [cytosol] | several | - | PGM2 | -
(No1) | 1.67508e-07 prot_Q96G03 [extracellular] + pmet_HMR_4710 [cytosol] => 2-deoxy-D-ribose-5-phosphate [cytosol] | several | - | PGM2 | -
(reversible) (No3) | 1.67508e-07 prot_Q96G03 [extracellular] + pmet_HMR_4396_REV [cytosol] => glucose-1-phosphate [cytosol] | several | - | PGM2 | -
(reversible) (No2) | 1.67508e-07 prot_Q96G03 [extracellular] + pmet_HMR_4354_REV [cytosol] => ribose-1-phosphate [cytosol] | several | - | PGM2 | -
(reversible) (No1) | 1.67508e-07 prot_Q96G03 [extracellular] + pmet_HMR_4710_REV [cytosol] => 2-deoxy-D-ribose-1-phosphate [cytosol] | several | - | PGM2 | -
draw_prot_Q96G23 | 44.8757 prot_pool => prot_Q96G23 | extracellular | - | CERS2 | -
(No3) | pmet_HMR_0750 [cytosol] + 0.00469219 prot_Q96G23 [extracellular] => CoA [cytosol] + dihydroceramide pool [cytosol] | several | - | CERS2 | -
(No3) | 0.00469219 prot_Q96G23 [extracellular] + pmet_HMR_0758 [cytosol] => acyl-CoA-LD-SM pool [cytosol] + sphingosine [cytosol] | several | - | CERS2 | -
draw_prot_Q96GA7 | 34.674 prot_pool => prot_Q96GA7 | extracellular | - | SDSL | -
(No1) | pmet_HMR_3883 [cytosol] + 2.02758e-06 prot_Q96GA7 [extracellular] => NH3 [cytosol] + pyruvate [cytosol] | several | - | SDSL | -
(No1) | 2.02758e-06 prot_Q96GA7 [extracellular] + pmet_HMR_3974 [cytosol] => NH3 [cytosol] + pyruvate [cytosol] | several | - | SDSL | -
(No1) | 2.02758e-06 prot_Q96GA7 [extracellular] + pmet_HMR_4200 [cytosol] => dehydroalanine [cytosol] + H2O [cytosol] | several | - | SDSL | -
draw_prot_Q96GD0 | 31.698 prot_pool => prot_Q96GD0 | extracellular | - | PDXP | -
(No4) | pmet_HMR_4064 [cytosol] + 0.000182749 prot_Q96GD0 [extracellular] => Pi [cytosol] + pyridoxal [cytosol] | several | - | PDXP | -
(No2) | 0.000182749 prot_Q96GD0 [extracellular] + pmet_HMR_8724 [cytosol] => Pi [cytosol] + pyridoxamine [cytosol] | several | - | PDXP | -
(No2) | 0.000182749 prot_Q96GD0 [extracellular] + pmet_HMR_8725 [cytosol] => Pi [cytosol] + pyridoxine [cytosol] | several | - | PDXP | -
draw_prot_Q96GD4 | 39.3103 prot_pool => prot_Q96GD4 | extracellular | - | AURKB | -
(No253) | pmet_HMR_9577 [cytosol] + 1.73611 prot_Q96GD4 [extracellular] => ADP [cytosol] + phosphoprotein [cytosol] | several | - | AURKB | -
draw_prot_Q96GM1 | 36.8797 prot_pool => prot_Q96GM1 | extracellular | - | PLPPR2 | -
(No3) | pmet_HMR_0767 [cytosol] + 7.84683e-07 prot_Q96GM1 [extracellular] => ceramide pool [cytosol] + Pi [cytosol] | several | - | PLPPR2 | -
(No3) | 7.84683e-07 prot_Q96GM1 [extracellular] + pmet_HMR_0596 [cytosol] => 1,2-diacylglycerol-LD-TAG pool [cytosol] + Pi [cytosol] | several | - | PLPPR2 | -
(No3) | 7.84683e-07 prot_Q96GM1 [extracellular] + pmet_HMR_0597 [cytosol] => 1,2-diacylglycerol-LD-PC pool [cytosol] + Pi [cytosol] | several | - | PLPPR2 | -
(No3) | 7.84683e-07 prot_Q96GM1 [extracellular] + pmet_HMR_0598 [cytosol] => 1,2-diacylglycerol-LD-PE pool [cytosol] + Pi [cytosol] | several | - | PLPPR2 | -
(No3) | 7.84683e-07 prot_Q96GM1 [extracellular] + pmet_HMR_0599 [cytosol] => 1,2-diacylglycerol-LD-PS pool [cytosol] + Pi [cytosol] | several | - | PLPPR2 | -
(No3) | 7.84683e-07 prot_Q96GM1 [extracellular] + pmet_HMR_0601 [cytosol] => 1,2-diacylglycerol-LD-SM pool [cytosol] + Pi [cytosol] | several | - | PLPPR2 | -
(No3) | 7.84683e-07 prot_Q96GM1 [extracellular] + pmet_HMR_7598 [cytosol] => 1-alkyl-2-acylglycerol [cytosol] + Pi [cytosol] | several | - | PLPPR2 | -
draw_prot_Q96GQ7 | 89.8344 prot_pool => prot_Q96GQ7 | extracellular | - | DDX27 | -
(No66) | pmet_HMR_6916 [mitochondria] + 1.25125e-05 prot_Q96GQ7 [extracellular] => ATP [mitochondria] + 4 H+ [mitochondria] + H2O [mitochondria] | several | - | DDX27 | -
draw_prot_Q96GW9 | 66.5904 prot_pool => prot_Q96GW9 | extracellular | - | MARS2 | -
(No2) | pmet_HMR_5143 [cytosol] + 0.00841751 prot_Q96GW9 [extracellular] => AMP [cytosol] + L-methionyl-tRNA(met) [cytosol] + PPi [cytosol] | several | - | MARS2 | -
draw_prot_Q96GX5 | 97.3183 prot_pool => prot_Q96GX5 | extracellular | - | MASTL | -
(No121) | pmet_HMR_9577 [cytosol] + 1.73611 prot_Q96GX5 [extracellular] => ADP [cytosol] + phosphoprotein [cytosol] | several | - | MASTL | -
draw_prot_Q96GX9 | 27.125 prot_pool => prot_Q96GX9 | extracellular | - | APIP | -
draw_prot_Q96H96 | 40.489 prot_pool => prot_Q96H96 | extracellular | - | COQ2 | -
draw_prot_Q96HA8 | 23.6794 prot_pool => prot_Q96HA8 | extracellular | - | NTAQ1 | -
(No10) | pmet_HMR_5336 [cytosol] + 1.66135e-07 prot_Q96HA8 [extracellular] => glutamate [cytosol] + glycine [cytosol] + S-[2-carboxy-1-(1H-imidazol-4-yl)ethyl]-L-cysteine [cytosol] | several | - | NTAQ1 | -
(No10) | 1.66135e-07 prot_Q96HA8 [extracellular] + pmet_HMR_5339 [cytosol] => acetate [cytosol] + S-[2-carboxy-1-(1H-imidazol-4-yl)ethyl]-L-cysteine [cytosol] | several | - | NTAQ1 | -
(reversible) (No10) | 1.66135e-07 prot_Q96HA8 [extracellular] + pmet_HMR_5336_REV [cytosol] => 2 H+ [cytosol] + H2O [cytosol] + S-[2-carboxy-1-(1H-imidazol-4-yl)ethyl]glutathione [cytosol] | several | - | NTAQ1 | -
(reversible) (No10) | 5.86029e-06 prot_Q96HA8 [extracellular] + pmet_HMR_5339_REV [cytosol] => H2O [cytosol] + N-acetyl-S-[2-carboxy-1-(1H-imidazol-4-yl)ethyl]-L-cysteine [cytosol] | several | - | NTAQ1 | -
draw_prot_Q96HN2 | 66.7206 prot_pool => prot_Q96HN2 | extracellular | - | AHCYL2 | -
(No2) | pmet_HMR_3877 [cytosol] + 4.16708e-08 prot_Q96HN2 [extracellular] => adenosine [cytosol] + homocysteine [cytosol] | several | - | AHCYL2 | -
draw_prot_Q96HS1 | 32.0043 prot_pool => prot_Q96HS1 | extracellular | - | PGAM5 | -
(No62) | pmet_HMR_9578 [cytosol] + 1.63399e-06 prot_Q96HS1 [extracellular] => [protein] [cytosol] + Pi [cytosol] | several | - | PGAM5 | -
draw_prot_Q96HY7 | 103.076 prot_pool => prot_Q96HY7 | extracellular | - | DHTKD1 | -
(No5) | pmet_HMR_4239 [mitochondria] + 0.000202807 prot_Q96HY7 [extracellular] => CO2 [mitochondria] + glutaryl-CoA [mitochondria] + H+ [mitochondria] + NADH [mitochondria] | several | - | DHTKD1 | -
(No2) | 0.000202807 prot_Q96HY7 [extracellular] + pmet_HMR_4599 [mitochondria] => CO2 [mitochondria] + S-glutaryldihydrolipoamide [mitochondria] | several | - | DHTKD1 | -
(No2) | 0.000202807 prot_Q96HY7 [extracellular] + pmet_HMR_4209 [mitochondria] => 3-carboxy-1-hydroxypropyl-ThPP [mitochondria] + CO2 [mitochondria] | several | - | DHTKD1 | -
(No5) | 0.000202807 prot_Q96HY7 [extracellular] + pmet_HMR_5297 [mitochondria] => CO2 [mitochondria] + H+ [mitochondria] + NADH [mitochondria] + succinyl-CoA [mitochondria] | several | - | DHTKD1 | -
(No2) | 0.000202807 prot_Q96HY7 [extracellular] + pmet_HMR_6411 [mitochondria] => CO2 [mitochondria] + S-succinyldihydrolipoamide [mitochondria] | several | - | DHTKD1 | -
(No2) | 0.000202807 prot_Q96HY7 [extracellular] + pmet_HMR_6413 [mitochondria] => S-succinyldihydrolipoamide [mitochondria] + thiamin-PP [mitochondria] | several | - | DHTKD1 | -
draw_prot_Q96I59 | 54.0895 prot_pool => prot_Q96I59 | extracellular | - | NARS2 | -
(No2) | pmet_HMR_5133 [cytosol] + 2.75028e-05 prot_Q96I59 [extracellular] => AMP [cytosol] + L-asparaginyl-tRNA(asn) [cytosol] + PPi [cytosol] | several | - | NARS2 | -
draw_prot_Q96I99 | 46.5101 prot_pool => prot_Q96I99 | extracellular | - | SUCLG2 | -
(No3) | pmet_HMR_8662 [mitochondria] + 1.69471e-05 prot_Q96I99 [extracellular] => GDP [mitochondria] + itaconyl-CoA [mitochondria] + Pi [mitochondria] | several | - | SUCLG2 | -
(No3) | 1.69471e-05 prot_Q96I99 [extracellular] + pmet_HMR_8663 [mitochondria] => ATP [mitochondria] + CoA [mitochondria] + itaconate [mitochondria] | several | - | SUCLG2 | -
(No3) | 1.69471e-05 prot_Q96I99 [extracellular] + pmet_HMR_8667 [mitochondria] => ATP [mitochondria] + CoA [mitochondria] + mesaconate [mitochondria] | several | - | SUCLG2 | -
(No3) | 1.69471e-05 prot_Q96I99 [extracellular] + pmet_HMR_8668 [mitochondria] => GDP [mitochondria] + mesaconyl-CoA [mitochondria] + Pi [mitochondria] | several | - | SUCLG2 | -
(No4) | 1.69471e-05 prot_Q96I99 [extracellular] + pmet_HMR_4147 [mitochondria] => GDP [mitochondria] + Pi [mitochondria] + succinyl-CoA [mitochondria] | several | - | SUCLG2 | -
(No3) | 1.69471e-05 prot_Q96I99 [extracellular] + pmet_HMR_4152 [mitochondria] => ATP [mitochondria] + CoA [mitochondria] + succinate [mitochondria] | several | - | SUCLG2 | -
(reversible) (No3) | 1.69471e-05 prot_Q96I99 [extracellular] + pmet_HMR_8662_REV [mitochondria] => CoA [mitochondria] + GTP [mitochondria] + itaconate [mitochondria] | several | - | SUCLG2 | -
(reversible) (No3) | 1.69471e-05 prot_Q96I99 [extracellular] + pmet_HMR_8663_REV [mitochondria] => ADP [mitochondria] + itaconyl-CoA [mitochondria] + Pi [mitochondria] | several | - | SUCLG2 | -
(reversible) (No3) | 1.69471e-05 prot_Q96I99 [extracellular] + pmet_HMR_8667_REV [mitochondria] => ADP [mitochondria] + mesaconyl-CoA [mitochondria] + Pi [mitochondria] | several | - | SUCLG2 | -
(reversible) (No3) | 1.69471e-05 prot_Q96I99 [extracellular] + pmet_HMR_8668_REV [mitochondria] => CoA [mitochondria] + GTP [mitochondria] + mesaconate [mitochondria] | several | - | SUCLG2 | -
(reversible) (No4) | 1.69471e-05 prot_Q96I99 [extracellular] + pmet_HMR_4147_REV [mitochondria] => CoA [mitochondria] + GTP [mitochondria] + succinate [mitochondria] | several | - | SUCLG2 | -
(reversible) (No3) | 1.69471e-05 prot_Q96I99 [extracellular] + pmet_HMR_4152_REV [mitochondria] => ADP [mitochondria] + Pi [mitochondria] + succinyl-CoA [mitochondria] | several | - | SUCLG2 | -
draw_prot_Q96IV6 | 39.0012 prot_pool => prot_Q96IV6 | extracellular | - | FAXDC2 | -
(No2) | pmet_HMR_1490 [cytosol] + 1.17702e-05 prot_Q96IV6 [extracellular] => 4alpha-hydroxymethyl-4beta-methyl-5alpha-cholesta-8,24-dien-3beta-ol [cytosol] + H2O [cytosol] + NADP+ [cytosol] | several | - | FAXDC2 | -
(No2) | 1.17702e-05 prot_Q96IV6 [extracellular] + pmet_HMR_1493 [cytosol] => 4alpha-formyl-4beta-methyl-5alpha-cholesta-8,24-dien-3beta-ol [cytosol] + 2 H2O [cytosol] + NADP+ [cytosol] | several | - | FAXDC2 | -
(No2) | 1.17702e-05 prot_Q96IV6 [extracellular] + pmet_HMR_1494 [cytosol] => 4alpha-carboxy-4beta-methyl-5alpha-cholesta-8,24-dien-3beta-ol [cytosol] + H2O [cytosol] + NADP+ [cytosol] | several | - | FAXDC2 | -
(No2) | 1.17702e-05 prot_Q96IV6 [extracellular] + pmet_HMR_1502 [cytosol] => 4alpha-hydroxymethyl-5alpha-cholesta-8,24-dien-3beta-ol [cytosol] + H2O [cytosol] + NADP+ [cytosol] | several | - | FAXDC2 | -
(No2) | 1.17702e-05 prot_Q96IV6 [extracellular] + pmet_HMR_1503 [cytosol] => 4alpha-formyl-5alpha-cholesta-8,24-dien-3beta-ol [cytosol] + 2 H2O [cytosol] + NADP+ [cytosol] | several | - | FAXDC2 | -
(No2) | 1.17702e-05 prot_Q96IV6 [extracellular] + pmet_HMR_1504 [cytosol] => 4alpha-carboxy-5alpha-cholesta-8,24-dien-3beta-ol [cytosol] + H2O [cytosol] + NADP+ [cytosol] | several | - | FAXDC2 | -
(No2) | 1.17702e-05 prot_Q96IV6 [extracellular] + pmet_HMR_1543 [cytosol] => 4alpha-hydroxymethyl-4beta-methyl-5alpha-cholesta-8-en-3beta-ol [cytosol] + H2O [cytosol] + NADP+ [cytosol] | several | - | FAXDC2 | -
(No2) | 1.17702e-05 prot_Q96IV6 [extracellular] + pmet_HMR_1544 [cytosol] => 4alpha-formyl-4beta-methyl-5alpha-cholesta-8-en-3beta-ol [cytosol] + 2 H2O [cytosol] + NADP+ [cytosol] | several | - | FAXDC2 | -
(No2) | 1.17702e-05 prot_Q96IV6 [extracellular] + pmet_HMR_1545 [cytosol] => 4alpha-carboxy-4beta-methyl-5alpha-cholesta-8-en-3beta-ol [cytosol] + H2O [cytosol] + NADP+ [cytosol] | several | - | FAXDC2 | -
(No2) | 1.17702e-05 prot_Q96IV6 [extracellular] + pmet_HMR_1548 [cytosol] => 4alpha-hydroxymethyl-5alpha-cholesta-8-en-3beta-ol [cytosol] + H2O [cytosol] + NADP+ [cytosol] | several | - | FAXDC2 | -
(No2) | 1.17702e-05 prot_Q96IV6 [extracellular] + pmet_HMR_1549 [cytosol] => 4alpha-formyl-5alpha-cholesta-8-en-3beta-ol [cytosol] + 2 H2O [cytosol] + NADP+ [cytosol] | several | - | FAXDC2 | -
(No2) | 1.17702e-05 prot_Q96IV6 [extracellular] + pmet_HMR_1550 [cytosol] => 4alpha-carboxy-5alpha-cholesta-8-en-3beta-ol [cytosol] + H2O [cytosol] + NADP+ [cytosol] | several | - | FAXDC2 | -
draw_prot_Q96KB5 | 36.0847 prot_pool => prot_Q96KB5 | extracellular | - | PBK | -
(No52) | pmet_HMR_7617 [cytosol] + 0.00326797 prot_Q96KB5 [extracellular] => tyrosine-phosphate [cytosol] + ADP [cytosol] | several | - | PBK | -
(No229) | 0.00326797 prot_Q96KB5 [extracellular] + pmet_HMR_9577 [cytosol] => ADP [cytosol] + phosphoprotein [cytosol] | several | - | PBK | -
draw_prot_Q96KP4 | 52.8779 prot_pool => prot_Q96KP4 | extracellular | - | CNDP2 | -
draw_prot_Q96KQ7 | 132.37 prot_pool => prot_Q96KQ7 | extracellular | - | EHMT2 | -
(No24) | pmet_HMR_6975 [cytosol] + 3.15657e-06 prot_Q96KQ7 [extracellular] => N6-methyl-L-lysine [cytosol] + SAH [cytosol] | several | - | EHMT2 | -
(No24) | 3.15657e-06 prot_Q96KQ7 [extracellular] + pmet_HMR_6976 [cytosol] => N6,N6-dimethyl-L-lysine [cytosol] + SAH [cytosol] | several | - | EHMT2 | -
(No24) | 3.15657e-06 prot_Q96KQ7 [extracellular] + pmet_HMR_6977 [cytosol] => N6,N6,N6-trimethyl-L-lysine [cytosol] + SAH [cytosol] | several | - | EHMT2 | -
draw_prot_Q96L34 | 82.5191 prot_pool => prot_Q96L34 | extracellular | - | MARK4 | -
(No6) | pmet_HMR_9577 [cytosol] + 1.73611 prot_Q96L34 [extracellular] => ADP [cytosol] + phosphoprotein [cytosol] | several | - | MARK4 | -
draw_prot_Q96L73 | 296.65 prot_pool => prot_Q96L73 | extracellular | - | NSD1 | -
(No17) | pmet_HMR_6975 [cytosol] + 0.0455373 prot_Q96L73 [extracellular] => N6-methyl-L-lysine [cytosol] + SAH [cytosol] | several | - | NSD1 | -
(No17) | 0.0455373 prot_Q96L73 [extracellular] + pmet_HMR_6976 [cytosol] => N6,N6-dimethyl-L-lysine [cytosol] + SAH [cytosol] | several | - | NSD1 | -
(No17) | 0.0455373 prot_Q96L73 [extracellular] + pmet_HMR_6977 [cytosol] => N6,N6,N6-trimethyl-L-lysine [cytosol] + SAH [cytosol] | several | - | NSD1 | -
draw_prot_Q96M32 | 82.6575 prot_pool => prot_Q96M32 | extracellular | - | AK7 | -
(No4) | pmet_HMR_4002 [cytosol] + 7.09522e-07 prot_Q96M32 [extracellular] => AMP [cytosol] + ATP [cytosol] | several | - | AK7 | -
(No4) | 7.09522e-07 prot_Q96M32 [extracellular] + pmet_HMR_4004 [mitochondria] => AMP [mitochondria] + ATP [mitochondria] | several | - | AK7 | -
(No7) | 3.54761e-07 prot_Q96M32 [extracellular] + pmet_HMR_4480 [cytosol] => ATP [cytosol] + dAMP [cytosol] | several | - | AK7 | -
(reversible) (No4) | 3.15836e-07 prot_Q96M32 [extracellular] + pmet_HMR_4002_REV [cytosol] => 2 ADP [cytosol] | several | - | AK7 | -
(reversible) (No4) | 3.15836e-07 prot_Q96M32 [extracellular] + pmet_HMR_4004_REV [mitochondria] => 2 ADP [mitochondria] | several | - | AK7 | -
(reversible) (No7) | 3.15836e-07 prot_Q96M32 [extracellular] + pmet_HMR_4480_REV [cytosol] => ADP [cytosol] + dADP [cytosol] | several | - | AK7 | -
draw_prot_Q96M60 | 59.9548 prot_pool => prot_Q96M60 | extracellular | - | FAM227B | -
(No3) | pmet_HMR_4414 [cytosol] + 3.19285e-05 prot_Q96M60 [extracellular] => ADP [cytosol] + galactose-1-phosphate [cytosol] | several | - | FAM227B | -
draw_prot_Q96MI6 | 30.3744 prot_pool => prot_Q96MI6 | extracellular | - | PPM1M | -
(No47) | pmet_HMR_9578 [cytosol] + 1.63399e-06 prot_Q96MI6 [extracellular] => [protein] [cytosol] + Pi [cytosol] | several | - | PPM1M | -
draw_prot_Q96N66 | 52.7646 prot_pool => prot_Q96N66 | extracellular | - | MBOAT7 | -
(No5) | pmet_HMR_0158 [mitochondria] + 1.85185e-05 prot_Q96N66 [extracellular] => butyryl-CoA [cytosol] + L-carnitine [mitochondria] | several | - | MBOAT7 | -
(reversible) (No5) | 1.85185e-05 prot_Q96N66 [extracellular] + pmet_HMR_0158_REV [cytosol] => butyryl-CoA [mitochondria] + L-carnitine [cytosol] | several | - | MBOAT7 | -
draw_prot_Q96PD7 | 43.8303 prot_pool => prot_Q96PD7 | extracellular | - | DGAT2 | -
(No1) | pmet_HMR_0605 [cytosol] + 0.031746 prot_Q96PD7 [extracellular] => CoA [cytosol] + TAG-LD pool [cytosol] | several | - | DGAT2 | -
draw_prot_Q96PE3 | 109.955 prot_pool => prot_Q96PE3 | extracellular | - | INPP4A | -
(No1) | pmet_HMR_6549 [cytosol] + 2.86074e-07 prot_Q96PE3 [extracellular] => 1-phosphatidyl-1D-myo-inositol-3-phosphate [cytosol] + Pi [cytosol] | several | - | INPP4A | -
(No1) | 2.86074e-07 prot_Q96PE3 [extracellular] + pmet_HMR_6570 [cytosol] => 1D-myo-inositol-3-phosphate [cytosol] + Pi [cytosol] | several | - | INPP4A | -
draw_prot_Q96PE7 | 18.7487 prot_pool => prot_Q96PE7 | extracellular | - | MCEE | -
draw_prot_Q96PY6 | 142.827 prot_pool => prot_Q96PY6 | extracellular | - | NEK1 | -
(No159) | pmet_HMR_9577 [cytosol] + 1.73611 prot_Q96PY6 [extracellular] => ADP [cytosol] + phosphoprotein [cytosol] | several | - | NEK1 | -
draw_prot_Q96Q04 | 153.66 prot_pool => prot_Q96Q04 | extracellular | - | LMTK3 | -
(No37) | pmet_HMR_7617 [cytosol] + 1.73611 prot_Q96Q04 [extracellular] => tyrosine-phosphate [cytosol] + ADP [cytosol] | several | - | LMTK3 | -
draw_prot_Q96Q15 | 410.497 prot_pool => prot_Q96Q15 | extracellular | - | SMG1 | -
(No195) | pmet_HMR_9577 [cytosol] + 1.73611 prot_Q96Q15 [extracellular] => ADP [cytosol] + phosphoprotein [cytosol] | several | - | SMG1 | -
draw_prot_Q96QT4 | 212.695 prot_pool => prot_Q96QT4 | extracellular | - | TRPM7 | -
(No57) | pmet_HMR_9577 [cytosol] + 1.73611 prot_Q96QT4 [extracellular] => ADP [cytosol] + phosphoprotein [cytosol] | several | - | TRPM7 | -
draw_prot_Q96RG2 | 142.928 prot_pool => prot_Q96RG2 | extracellular | - | PASK | -
(No110) | pmet_HMR_9577 [cytosol] + 1.73611 prot_Q96RG2 [extracellular] => ADP [cytosol] + phosphoprotein [cytosol] | several | - | PASK | -
draw_prot_Q96RP9 | 83.4707 prot_pool => prot_Q96RP9 | extracellular | - | GFM1 | -
(No11) | pmet_HMR_4136 + 0.00015873 prot_Q96RP9 => GDP + Pi | extracellular | - | GFM1 | -
draw_prot_Q96RQ3 | 80.4723 prot_pool => prot_Q96RQ3 | extracellular | - | MCCC1 | -
(No1) | pmet_HMR_3773 [mitochondria] + 6.94444e-05 prot_Q96RQ3 [extracellular] => 3-methylglutaconyl-CoA [mitochondria] + ADP [mitochondria] + Pi [mitochondria] | several | - | MCCC1 | -
draw_prot_Q96RR4 | 64.7455 prot_pool => prot_Q96RR4 | extracellular | - | CAMKK2 | -
(No94) | pmet_HMR_9577 [cytosol] + 2.80584e-05 prot_Q96RR4 [extracellular] => ADP [cytosol] + phosphoprotein [cytosol] | several | - | CAMKK2 | -
draw_prot_Q96RU7 | 39.5775 prot_pool => prot_Q96RU7 | extracellular | - | TRIB3 | -
(No2) | pmet_HMR_0025 [nucleus] + 2.04549e-06 prot_Q96RU7 [extracellular] => activation-ppara [cytosol] | several | - | TRIB3 | -
draw_prot_Q96S38 | 118.681 prot_pool => prot_Q96S38 | extracellular | - | RPS6KC1 | -
(No154) | pmet_HMR_9577 [cytosol] + 1.73611 prot_Q96S38 [extracellular] => ADP [cytosol] + phosphoprotein [cytosol] | several | - | RPS6KC1 | -
draw_prot_Q96S44 | 28.1602 prot_pool => prot_Q96S44 | extracellular | - | TP53RK | -
(No240) | pmet_HMR_9577 [cytosol] + 1.73611 prot_Q96S44 [extracellular] => ADP [cytosol] + phosphoprotein [cytosol] | several | - | TP53RK | -
draw_prot_Q96S53 | 63.6391 prot_pool => prot_Q96S53 | extracellular | - | TESK2 | -
(No11) | pmet_HMR_7617 [cytosol] + 5.29101e-05 prot_Q96S53 [extracellular] => tyrosine-phosphate [cytosol] + ADP [cytosol] | several | - | TESK2 | -
(No33) | 5.29101e-05 prot_Q96S53 [extracellular] + pmet_HMR_9577 [cytosol] => ADP [cytosol] + phosphoprotein [cytosol] | several | - | TESK2 | -
draw_prot_Q96SB4 | 74.3239 prot_pool => prot_Q96SB4 | extracellular | - | SRPK1 | -
(No59) | pmet_HMR_9577 [cytosol] + 1.73611 prot_Q96SB4 [extracellular] => ADP [cytosol] + phosphoprotein [cytosol] | several | - | SRPK1 | -
draw_prot_Q96SQ9 | 55.8162 prot_pool => prot_Q96SQ9 | extracellular | - | CYP2S1 | -
(No7) | pmet_HMR_7940 [endoplasmic reticulum] + 2.17865e-05 prot_Q96SQ9 [extracellular] => estrone [endoplasmic reticulum] + formate [endoplasmic reticulum] + 2 H2O [endoplasmic reticulum] + NADP+ [endoplasmic reticulum] | several | - | CYP2S1 | -
(No7) | 2.17865e-05 prot_Q96SQ9 [extracellular] + pmet_HMR_7941 [endoplasmic reticulum] => estradiol-17beta [endoplasmic reticulum] + formate [endoplasmic reticulum] + 2 H2O [endoplasmic reticulum] + NADP+ [endoplasmic reticulum] | several | - | CYP2S1 | -
(No7) | 2.17865e-05 prot_Q96SQ9 [extracellular] + pmet_HMR_6657 [cytosol] => 18-hydroxy-all-trans-retinoate [cytosol] + H2O [cytosol] + NADP+ [cytosol] | several | - | CYP2S1 | -